Cardiolipin Biosynthesis CL(20:2(11Z,14Z)/20:5(5Z,8Z,11Z,14Z,17Z)/18:1(9Z)/16:0) (SMP0337476)

Organism: Mus musculus
Category: Metabolite Pathway / Metabolic

Description
Cardiolipin (CL) is an important component of the inner mitochondrial membrane where it constitutes about 20% of the total lipid composition. It is essential for the optimal function of numerous enzymes that are involved in mitochondrial energy metabolism (Wikipedia). Cardiolipin biosynthesis occurs mainly in the mitochondria, but there also exists an alternative synthesis route for CDP-diacylglycerol that takes place in the endoplasmic reticulum. This second route may supplement this pathway. All membrane-localized enzymes are coloured dark green in the image. First, dihydroxyacetone phosphate (or glycerone phosphate) from glycolysis is used by the cytosolic enzyme glycerol-3-phosphate dehydrogenase [NAD(+)] to synthesize sn-glycerol 3-phosphate. Second, the mitochondrial outer membrane enzyme glycerol-3-phosphate acyltransferase esterifies an acyl-group to the sn-1 position of sn-glycerol 3-phosphate to form 1-acyl-sn-glycerol 3-phosphate (lysophosphatidic acid or LPA). Third, the enzyme 1-acyl-sn-glycerol-3-phosphate acyltransferase converts LPA into phosphatidic acid (PA or 1,2-diacyl-sn-glycerol 3-phosphate) by esterifying an acyl-group to the sn-2 position of the glycerol backbone. PA is then transferred to the inner mitochondrial membrane to continue cardiolipin synthesis. Fourth, magnesium-dependent phosphatidate cytidylyltransferase catalyzes the conversion of PA into CDP-diacylglycerol. Fifth, CDP-diacylglycerol--glycerol-3-phosphate 3-phosphatidyltransferase synthesizes phosphatidylglycerophosphate (PGP). Sixth, phosphatidylglycerophosphatase and protein-tyrosine phosphatase dephosphorylates PGP to form phosphatidylglycerol (PG). Last, cardiolipin synthase catalyzes the synthesis of cardiolipin by transferring a phosphatidyl group from a second CDP-diacylglycerol to PG. It requires a divalent metal cation cofactor.

Reactions among these elements
1. Dihydroxyacetone phosphate + NADH => Glycerol 3-phosphate + NAD; catalysed by Glycerol-3-phosphate dehydrogenase [NAD(+)], cytoplasmic (Gpd1)
2. Eicosadienoyl-CoA + Glycerol 3-phosphate => Coenzyme A + LysoPA(20:2(11Z,14Z)/0:0); catalysed by Glycerol-3-phosphate acyltransferase (Gpam)
3. LysoPA(20:2(11Z,14Z)/0:0) + Eicosapentaenoyl-CoA => Coenzyme A + PA(20:2(11Z,14Z)/20:5(5Z,8Z,11Z,14Z,17Z)); catalysed by 1-Acyl-sn-glycerol-3-phosphate acyltransferase epsilon

Proteins
Glycerol-3-phosphate dehydrogenase [NAD(+)], cytoplasmic (Gpd1, P13707); Glycerol-3-phosphate dehydrogenase [NAD(+)], cytoplasmic (Gpd1, Q5DTS5); 1-Acyl-sn-glycerol-3-phosphate acyltransferase epsilon (Agpat5, Q9D1E8); 1-acyl-sn-glycerol-3-phosphate acyltransferase epsilon (Agpat5, Q8CGN6); Phosphatidate cytidylyltransferase 2 (Cds2, Q99L43); Phosphatidate cytidylyltransferase 2 (Cds2, Q6NSU1); CDP-diacylglycerol--glycerol-3-phosphate 3-phosphatidyltransferase, mitochondrial (Pgs1, Q8BHF7); CDP-diacylglycerol--glycerol-3-phosphate 3-phosphatidyltransferase, mitochondrial (Pgs1, Q8R4R7); Phosphatidylglycerophosphatase and protein-tyrosine phosphatase 1 (Ptpmt1, Q66GT5); Phosphatidylglycerophosphatase and protein-tyrosine phosphatase 1 (Ptpmt1, Q9D622); Glycerol-3-phosphate acyltransferase; Cardiolipin synthase

Genes in the diagram
Gpam, Crls1

Metabolites
CDP-DG(18:1(9Z)/16:0); Coenzyme A; Cytidine monophosphate; Cytidine triphosphate; Dihydroxyacetone phosphate; Eicosadienoyl-CoA; Eicosapentaenoyl-CoA; Glycerol 3-phosphate; Hydrogen Ion; LysoPA(20:2(11Z,14Z)/0:0); NAD; NADH; PA(20:2(11Z,14Z)/20:5(5Z,8Z,11Z,14Z,17Z)); PG(16:0/16:0); Phosphate; Pyrophosphate; Water

References
PMID 3027100, PMID 3755721, PMID 3015943, PMID 1721057, PMID 16682971, PMID 16141072